Pathway: Tyrosine metabolism - Mesorhizobium sp. PAMC28654
KEGG pathway mesi00350
Organism: Mesorhizobium sp. PAMC28654 (Prokaryotes > Bacteria > Alphaproteobacteria > Mesorhizobium)
Derived from the reference map by orthology, which does not show that the pathway is active here.
Only part of this genome's gene assignments is listed here.
Class: Metabolism > Amino acid metabolism

[Reactions]
  Homogentisate => 4-Maleylacetoacetate. Homogentisate + Oxygen <=> 4-Maleylacetoacetate (R02519, EC 1.13.11.5). Catalysed by homogentisate 1,2-dioxygenase: hmgA (LGH82_08470).
  4-Maleylacetoacetate <=> 4-Fumarylacetoacetate (R03181, EC 5.2.1.2). Catalysed by maleylacetoacetate isomerase: maiA (LGH82_01040).
  3,4-Dihydroxyphenylethyleneglycol <=> 3,4-Dihydroxymandelaldehyde. 3,4-Dihydroxyphenylethyleneglycol + NAD+ <=> 3,4-Dihydroxymandelaldehyde + NADH + H+ (R04880, EC 1.1.1.1). Catalysed by alcohol dehydrogenase: LGH82_01035; S-(hydroxymethyl)glutathione dehydrogenase / alcohol dehydrogenase: LGH82_01750, LGH82_12685.
